L_lactis_3A (DriesClose/Validation-PaRMMoSaHN): purine ribonucleosides degradation
Organism: an organism or community that the file does not name
16 reactions and 4 genes.

- H2O + H+ + Adenosine -> NH3 + Inosine in the cytosol. Adenosine aminohydrolase (EC 3.5.4.4), encoded by EABAIN_01655.
- Phosphate + Inosine <-> Ribose 1-phosphate + HYXN in the cytosol. inosine:phosphate alpha-D-ribosyltransferase (EC 2.4.2.1), encoded by EABAIN_05330.
- Phosphate + Deoxyinosine <-> HYXN + deoxyribose-1-phosphate in the cytosol. Deoxyinosine:orthophosphate ribosyltransferase (EC 2.4.2.2, 2.4.2.4), encoded by EABAIN_05330 or EABAIN_07435.
- Phosphate + Deoxyguanosine <-> Guanine + deoxyribose-1-phosphate in the cytosol. Deoxyguanosine:orthophosphate ribosyltransferase (EC 2.4.2.2, 2.4.2.4), encoded by EABAIN_05330 or EABAIN_07435.
- Phosphate + Guanosine <-> Ribose 1-phosphate + Guanine in the cytosol. guanosine:phosphate alpha-D-ribosyltransferase (EC 2.4.2.1), encoded by EABAIN_05330.
- Ribose 1-phosphate <-> ribose-5-phosphate in the cytosol. D-Ribose 1,5-phosphomutase (EC 5.4.2.7, 2.7.5.6), encoded by EABAIN_05320.
- Phosphate + Adenosine <-> Adenine + Ribose 1-phosphate in the cytosol. Adenosine:phosphate alpha-D-ribosyltransferase (EC 2.4.2.1), encoded by EABAIN_05330.
- Phosphate + Deoxyadenosine <-> Adenine + deoxyribose-1-phosphate in the cytosol. Deoxyadenosine:orthophosphate ribosyltransferase (EC 2.4.2.1), encoded by EABAIN_05330.
- Phosphate + Deoxyuridine <-> Uracil + deoxyribose-1-phosphate in the cytosol. deoxyuridine:orthophosphate 2-deoxy-D-ribosyltransferase (EC 2.4.2.2, 2.4.2.4), encoded by EABAIN_05330 or EABAIN_07435.
- deoxyribose-1-phosphate <-> deoxyribose-5-phosphate in the cytosol. 2-Deoxy-D-ribose 1-phosphate 1,5-phosphomutase (EC 5.4.2.7, 2.7.5.6), encoded by EABAIN_05320.
- Phosphate + Nebularine <-> Ribose 1-phosphate + Purine in the cytosol. purine-nucleoside:phosphate ribosyltransferase (EC 2.4.2.1), encoded by EABAIN_05330.
- Ribose 1-phosphate <-> alpha-D-Ribose 5-phosphate in the cytosol. D-Ribose 1,5-phosphomutase (EC 5.4.2.7, 2.7.5.6), encoded by EABAIN_05320.
- Phosphate + N-Ribosylnicotinamide -> H+ + Ribose 1-phosphate + Nicotinamide in the cytosol. N-Ribosylnicotinamide:orthophosphate ribosyltransferase (EC 2.4.2.1), encoded by EABAIN_05330.
- Phosphate + Nicotinate D-ribonucleoside -> H+ + Ribose 1-phosphate + Niacin in the cytosol. Nicotinate D-ribonucleoside:orthophosphate ribosyltransferase (EC 2.4.2.1), encoded by EABAIN_05330.
- Phosphate + Xanthosine -> Ribose 1-phosphate + XAN in the cytosol. Xanthosine:orthophosphate ribosyltransferase (EC 2.4.2.1), encoded by EABAIN_05330.
- H2O + H+ + Deoxyadenosine -> NH3 + Deoxyinosine in the cytosol. Deoxyadenosine aminohydrolase (EC 3.5.4.4), encoded by EABAIN_01655.